Fructose and mannose metabolism in Salmonella enterica subsp enterica serovar Hartford str 2012K 0272
Subsystem of AGORA2 Salmonella enterica subsp enterica serovar Hartford str 2012K 0272, a genome-scale metabolic model of Salmonella enterica subsp enterica serovar Hartford str 2012K 0272, version 2.01. It holds 29 reactions and 59 genes.

- 2-(alpha-D-Mannosyl)-3-phosphoglycerate + H2O <-> H+ + 2(alpha-D-Mannosyl)-D-glycerate + phosphate in the cytosol. alpha-D-mannosyl-3-phosphoglycerate phosphohydrolase, encoded by WP_001748281.1.
- ATP + Erythritol <-> ADP + D-Erythritol 4-phosphate in the cytosol. ATP:erythritol 4-phosphotransferase, encoded by L092_RS0100465 or WP_000136808.1.
- beta-D-fructofuranose 2,6-bisphosphate(4-) + H2O -> D-Fructose 6-phosphate + phosphate in the cytosol. Fructose-2, 6-Bisphosphate 2-Phosphatase (EC 3.1.3.46), encoded by L092_RS0101650 or L092_RS0123205 or L092_RS0100565.
- ADP + D-Fructose 6-phosphate <-> AMP + D-Fructose 1,6-bisphosphate + H+ in the cytosol. ADP:D-fructose-6-phosphate 1-phosphotransferase, encoded by L092_RS0100800 or WP_001520529.1 or L092_RS0120610 or WP_000350272.1 or WP_000844728.1.
- D-Mannitol 1-phosphate + NAD+ <-> D-Fructose 6-phosphate + H+ + NADH in the cytosol. mannitol-1-phosphate 5-dehydrogenase (EC 1.1.1.17), encoded by (WP_026036968.1 or L092_RS0121130) or (WP_026036968.1 or L092_RS0121130).
- D-Mannose 6-phosphate <-> D-Fructose 6-phosphate in the cytosol. Mannose-6-Phosphate Isomerase (EC 5.3.1.8), encoded by L092_RS0100390 or L092_RS0107730 or WP_001170618.1 or L092_RS0107845 or L092_RS0105480.
- NAD+ + D-Sorbitol 6-phosphate <-> D-Fructose 6-phosphate + H+ + NADH in the cytosol. sorbitol-6-phosphate dehydrogenase (EC 1.1.1.140), encoded by L092_RS0103085 or L092_RS0103085.
- L-fucose <-> L-fuculose in the cytosol. L-fucose isomerase (EC 5.3.1.25), encoded by L092_RS0102335 or WP_000724128.1.
- ATP + L-fuculose -> ADP + L-Fuculose 1-phosphate + H+ in the cytosol. L-fuculokinase (EC 2.7.1.51), encoded by WP_000806785.1 or L092_RS0102330.
- L-Fuculose 1-phosphate <-> Dihydroxyacetone phosphate + (S)-lactaldehyde in the cytosol. L-fuculose 1-phosphate aldolase (EC 4.1.2.17), encoded by L092_RS0102345 or L092_RS0119305.
- D-Fructose 1-phosphate <-> Dihydroxyacetone phosphate + D-Glyceraldehyde in the cytosol. D-Fructose 1-Phosphate D-Glyceraldehyde-3-Phosphate-Lyase (EC 4.1.2.13), encoded by L092_RS0118320.
- L-Rhamnulose 1-phosphate <-> Dihydroxyacetone phosphate + (S)-lactaldehyde in the cytosol. Rhamnulose-1-phosphate aldolase (EC 4.1.2.19), encoded by L092_RS0100255 or WP_001179685.1.
- ATP + D-Glyceraldehyde -> ADP + Glyceraldehyde 3-phosphate + H+ in the cytosol. Triokinase (EC 2.7.1.28), encoded by WP_000706367.1 or WP_000706477.1 or L092_RS0102420 or L092_RS0116580 or WP_000706331.1 or L092_RS0123050.
- ATP + L-fucose -> ADP + L-Fucose 1-phosphate + H+ in the cytosol. Fucokinase (EC 2.7.1.52), encoded by L092_RS0112325 or WP_000091249.1 or WP_001520582.1.
- GTP + H+ + D-Mannose 1-phosphate -> GDP-alpha-D-mannose(2-) + Diphosphate in the cytosol. mannose-1-phosphate guanylyltransferase (EC 2.7.7.13), encoded by WP_000040079.1 or WP_000040079.1.
- GDP-alpha-D-mannose(2-) -> GDP-4-dehydro-6-deoxy-alpha-D-mannose(2-) + H2O in the cytosol. GDP-D-Mannose Dehydratase (EC 4.2.1.47), encoded by L092_RS0107710 or WP_000048160.1.
- GDP-4-dehydro-6-deoxy-alpha-D-mannose(2-) + H+ + NADPH -> GDP-L-fucose(2-) + NADP+ in the cytosol. GDP-L-Fucose Synthase (EC 1.1.1.271), encoded by L092_RS0107715.
- GDP + H+ + D-Mannose 1-phosphate -> GDP-alpha-D-mannose(2-) + phosphate in the cytosol. Mannose-1-Phosphate Guanylyltransferase (GDP) (EC 2.7.7.22), encoded by (L092_RS0107730 or L092_RS0107845) or (L092_RS0107730 or L092_RS0107845).
- H2O + mannotriose (beta-1,4) <-> D-Galactose + Melibiose in the cytosol. Alpha-galactosidase (EC 3.2.1.22), encoded by L092_RS0105340.
- D-Mannitol + NAD+ <-> H+ + D-Mannose + NADH in the cytosol. mannitol:NAD+ 1-oxidoreductase, encoded by WP_000965541.1.
- ATP + D-Mannose -> ADP + H+ + D-Mannose 6-phosphate in the cytosol. Hexokinase (D-Mannose:ATP) (EC 2.7.1.1, 2.7.1.7), no gene assigned.
- D-Mannose 1-phosphate <-> D-Mannose 6-phosphate in the cytosol. Phosphomannomutase (EC 5.4.2.8), encoded by L092_RS0107850 or WP_000790545.1.
- L-Rhamnose <-> L-Rhamnulose in the cytosol. L-rhamnose isomerase (EC 5.3.1.14), encoded by (L092_RS0100260 or WP_000211470.1) or (WP_000211470.1 or L092_RS0100260).
- ATP + L-Rhamnulose -> ADP + H+ + L-Rhamnulose 1-phosphate in the cytosol. rhamnulokinase (EC 2.7.1.5), encoded by L092_RS0100265 or WP_000143970.1.
- NAD+ + D-glucitol -> D-Fructose + H+ + NADH in the cytosol. D-Sorbitol Dehydrogenase (D-Fructose Producing) (EC 1.1.1.14, 1.1.1.15), no gene assigned.
- ATP + D-Fructose -> ADP + D-Fructose 6-phosphate + H+ in the cytosol. Hexokinase (D-Fructose:ATP) (EC 2.7.1.1, 2.7.1.4), encoded by WP_001219270.1 or L092_RS0100365.
- ATP + D-Fructose -> ADP + D-Fructose 1-phosphate + H+ in the cytosol. Ketohexokinase (EC 2.7.1.3), encoded by L092_RS0100710.
- D-glucose <-> D-Fructose in the cytosol. xylose isomerase (EC 5.3.1.5), encoded by (L092_RS0121260 or WP_001149564.1) or (L092_RS0112775 or WP_000790026.1).
- H2O + NAD+ + Salicylaldehyde <-> 2 H+ + NADH + Salicylic acid, o-Hydroxybenzoic acid in the cytosol. salicylaldehyde:NAD+ oxidoreductase, encoded by WP_001289141.1 or WP_000799940.1 or L092_RS0121890.

Genes: L092_RS0100800, WP_001520529.1, L092_RS0120610, WP_000350272.1, WP_000844728.1, WP_001748281.1, L092_RS0100465, WP_000136808.1, L092_RS0118320, L092_RS0101650, L092_RS0123205, L092_RS0100565, L092_RS0102335, WP_000724128.1, WP_000806785.1, L092_RS0102330, L092_RS0102345, L092_RS0119305, L092_RS0112325, WP_000091249.1, WP_001520582.1, L092_RS0107715, L092_RS0107710, WP_000048160.1, WP_001219270.1, L092_RS0100365, L092_RS0100710, WP_026036968.1, L092_RS0121130, WP_000040079.1, L092_RS0107730, L092_RS0107845, L092_RS0100390, WP_001170618.1, L092_RS0105480, L092_RS0105340, WP_000965541.1, L092_RS0107850, WP_000790545.1, L092_RS0100260, WP_000211470.1, L092_RS0100265, WP_000143970.1, L092_RS0100255, WP_001179685.1, L092_RS0103085, WP_001289141.1, WP_000799940.1, L092_RS0121890, WP_000706367.1, WP_000706477.1, L092_RS0102420, L092_RS0116580, WP_000706331.1, L092_RS0123050, L092_RS0121260, WP_001149564.1, L092_RS0112775, WP_000790026.1